A KEGG organism pathway
Organism: Flavobacterium psychrophilum JIP02/86 (Prokaryotes > Bacteria > Bacteroidota > Flavobacterium)
The steps and any description are KEGG's general ones. This genome's genes are matched to them by orthology.

Reaction sequence 1 (genes listed for only part of it)
1) Tetrahydrofolate <=> 5,10-Methylenetetrahydrofolate. 5,10-Methylenetetrahydrofolate + Glycine + H2O <=> Tetrahydrofolate + L-Serine (R00945, EC 2.1.2.1). Catalysed by glycine hydroxymethyltransferase: glyA (FP0681).
2) 5,10-Methylenetetrahydrofolate <=> 5,10-Methenyltetrahydrofolate. 5,10-Methylenetetrahydrofolate + NADP+ <=> 5,10-Methenyltetrahydrofolate + NADPH (R01220, EC 1.5.1.5). Catalysed by methylenetetrahydrofolate dehydrogenase (NADP+) / methenyltetrahydrofolate cyclohydrolase: folD (FP1475).
3) 5,10-Methenyltetrahydrofolate <=> 10-Formyltetrahydrofolate. 5,10-Methenyltetrahydrofolate + H2O <=> 10-Formyltetrahydrofolate + H+ (R01655, EC 3.5.4.9). Catalysed by methylenetetrahydrofolate dehydrogenase (NADP+) / methenyltetrahydrofolate cyclohydrolase: folD.
4) 10-Formyltetrahydrofolate <=> Tetrahydrofolate. Reaction R00943. No gene is listed for this step.

Further reactions
  Tetrahydrofolate <=> 5,10-Methylenetetrahydrofolate. [Protein]-S8-aminomethyldihydrolipoyllysine + Tetrahydrofolate <=> Dihydrolipoylprotein + 5,10-Methylenetetrahydrofolate + Ammonia (R04125, EC 2.1.2.10). Catalysed by glycine cleavage system T protein (aminomethyltransferase): gcvT (FP0836).
  5,10-Methylenetetrahydrofolate <=> Dihydrofolate. dUMP + 5,10-Methylenetetrahydrofolate <=> Dihydrofolate + dTMP (R02101, EC 2.1.1.45). Catalysed by thymidylate synthase: thyA (FP0333).
  Dihydrofolate <=> Tetrahydrofolate. Tetrahydrofolate + NAD+ <=> Dihydrofolate + NADH + H+ (R00936, EC 1.5.1.3). Catalysed by dihydrofolate reductase: dfrA (FP0328).
  Dihydrofolate <=> Tetrahydrofolate. Tetrahydrofolate + NADP+ <=> Dihydrofolate + NADPH + H+ (R00939, EC 1.5.1.3). Catalysed by dihydrofolate reductase: dfrA.
  5,10-Methenyltetrahydrofolate => Folinic acid. Folinic acid <=> 5,10-Methenyltetrahydrofolate + H2O (R02300, EC 2.1.2.10). Catalysed by glycine cleavage system T protein (aminomethyltransferase): gcvT.
  Folinic acid => 5,10-Methenyltetrahydrofolate. ATP + Folinic acid + H+ <=> ADP + Orthophosphate + 5,10-Methenyltetrahydrofolate (R02301, EC 6.3.3.2). Catalysed by 5-formyltetrahydrofolate cyclo-ligase: ygfA (FP0220).
  5,10-Methenyltetrahydrofolate => Tetrahydrofolate. 5'-Phosphoribosylglycinamide + 5,10-Methenyltetrahydrofolate + H2O <=> 5'-Phosphoribosyl-N-formylglycinamide + Tetrahydrofolate (R04326, EC 2.1.2.2). Catalysed by phosphoribosylglycinamide formyltransferase 1: purN (FP0199).
  10-Formyltetrahydrofolate => Tetrahydrofolate. L-Methionyl-tRNA + 10-Formyltetrahydrofolate <=> Tetrahydrofolate + N-Formylmethionyl-tRNA (R03940, EC 2.1.2.9). Catalysed by methionyl-tRNA formyltransferase: fmt (FP2009).
  10-Formyltetrahydrofolate <=> Tetrahydrofolate. 10-Formyltetrahydrofolate + 5'-Phosphoribosylglycinamide <=> Tetrahydrofolate + 5'-Phosphoribosyl-N-formylglycinamide (R04325, EC 2.1.2.2). Catalysed by phosphoribosylglycinamide formyltransferase 1: purN.
  10-Formyltetrahydrofolate <=> Tetrahydrofolate. 10-Formyltetrahydrofolate + 1-(5'-Phosphoribosyl)-5-amino-4-imidazolecarboxamide <=> Tetrahydrofolate + 1-(5'-Phosphoribosyl)-5-formamido-4-imidazolecarboxamide (R04560, EC 2.1.2.3). Catalysed by phosphoribosylaminoimidazolecarboxamide formyltransferase / IMP cyclohydrolase: purH (FP2416).
  Folate => Tetrahydrofolate. Tetrahydrofolate + 2 NAD+ <=> Folate + 2 NADH + 2 H+ (R00937, EC 1.5.1.3). Catalysed by dihydrofolate reductase: dfrA.
  Folate => Tetrahydrofolate. Tetrahydrofolate + 2 NADP+ <=> Folate + 2 NADPH + 2 H+ (R00940, EC 1.5.1.3). Catalysed by dihydrofolate reductase: dfrA.
  Folate <=> Dihydrofolate. Dihydrofolate + NAD+ <=> Folate + NADH + H+ (R02235, EC 1.5.1.3). Catalysed by dihydrofolate reductase: dfrA.
  Folate <=> Dihydrofolate. Dihydrofolate + NADP+ <=> Folate + NADPH + H+ (R02236, EC 1.5.1.3). Catalysed by dihydrofolate reductase: dfrA.

The pathway described above: One carbon pool by folate - Flavobacterium psychrophilum JIP02/86
KEGG pathway fps00670
Class: Metabolism > Metabolism of cofactors and vitamins

Modules complete in this genome
  Methionine degradation (M00035)
  Cysteine biosynthesis, homocysteine + serine => cysteine (M00338)
  Glycine cleavage system (M00621)
